Riboflavin metabolism in Escherichia coli
Subsystem of Escherichia_coli_MODEL (pavan-kumar-s/community_modelling), a genome-scale metabolic model of Escherichia coli. It holds 10 reactions and 8 genes.
The model file names no subsystems; reactions are grouped by the subsystem or pathway that their identifiers have in BiGG, VMH, KEGG or MetaCyc, so a group may be only a fragment of its pathway.

1. D-ribulose 5-phosphate formate-lyase (L-3,4-dihydroxybutan-2-one 4-phosphate-forming), EC 4.1.99.12
   D-Ribulose5-phosphate → Formate + H+ + 3-4-dihydroxy-2-butanone4-phosphate  (cytosol)
   Genes: Escherichia_coli.CDS.1665
   Rhea 18458, 18460; KEGG R07281; MetaNetX MNXR97178

2. 5-amino-6-(D-ribitylamino)uracil butanedionetransferase, EC 2.5.1.78
   4--1-D-Ribitylamino-5-aminouracil + 3-4-dihydroxy-2-butanone4-phosphate → 2 H2O + Phosphate + H+ + 6-7-Dimethyl-8--1-D-ribityllumazine  (cytosol)
   Genes: Escherichia_coli.CDS.3537
   Rhea 26155; KEGG R04457; MetaNetX MNXR97501

3. 6,7-Dimethyl-8-(1-D-ribityl)lumazine:6,7-dimethyl-8-(1-D-ribityl)lumazine 2,3-butanediyltransferase, EC 2.5.1.9
   H+ + 2 6-7-Dimethyl-8--1-D-ribityllumazine → Riboflavin + 4--1-D-Ribitylamino-5-aminouracil  (cytosol)
   Genes: Escherichia_coli.CDS.226
   Rhea 20773, 20775; KEGG R00066; MetaNetX MNXR103430

4. ATP:riboflavin 5'-phosphotransferase, EC 2.7.1.26
   ATP + Riboflavin ⇌ ADP + FMN + H+  (cytosol)
   Genes: Escherichia_coli.CDS.3159
   Rhea 14360, 14358; KEGG R00549; MetaNetX MNXR103429

5. ATP:FMN adenylyltransferase, EC 2.7.7.2
   ATP + FMN → PPi + FAD  (cytosol)
   Genes: Escherichia_coli.CDS.3159
   Rhea 17240, 17238; KEGG R00161; MetaNetX MNXR95501

6. GTP 7,8-8,9-dihydrolase (diphosphate-forming), EC 3.5.4.25
   3 H2O + GTP → PPi + Formate + 3 H+ + 2,5-Diamino-6-(5'-phosphoribosylamino)-4-pyrimidineone  (cytosol)
   Genes: Escherichia_coli.CDS.4339
   Rhea 24899, 23707; KEGG R00425; MetaNetX MNXR141834, MNXR100455

7. 2,5-Diamino-6-hydroxy-4-(5-phosphoribosylamino)-pyrimidine 2-aminohydrolase, EC 3.5.4.26
   H2O + H+ + 2,5-Diamino-6-(5'-phosphoribosylamino)-4-pyrimidineone → NH3 + 5-Amino-6--5-phosphoribosylaminouracil  (cytosol)
   Genes: Escherichia_coli.CDS.3536
   Rhea 21871, 21869; KEGG R03459; MetaNetX MNXR141996, MNXR97435

8. 5-amino-6-(5-phosphoribitylamino)uracil:NADP+ 1'-oxidoreductase, EC 1.1.1.193
   NADP + 5-Amino-6--5-phosphoribitylaminouracil ⇌ NADPH + H+ + 5-Amino-6--5-phosphoribosylaminouracil  (cytosol)
   Genes: Escherichia_coli.CDS.3536
   Rhea 17848, 17847; KEGG R03458; MetaNetX MNXR95898

9. 2,5-diamino-6-ribitylamino-4(3H)-pyrimidinone 5'-phosphate deaminase, EC 3.5.4.-
   H2O + H+ + 2,5-diamino-6-ribitylamino-4(3H)-pyrimidinone 5'-phosphate → NH3 + 5-Amino-6--5-phosphoribitylaminouracil  (cytosol)
   Genes: Escherichia_coli.CDS.3536
   KEGG R09377; MetaNetX MNXR142381, MNXR112805

10. pyrimidine phosphatase, EC 3.1.3.104, 3.1.3.-
   H2O + 5-Amino-6--5-phosphoribitylaminouracil → Phosphate + 4--1-D-Ribitylamino-5-aminouracil  (cytosol)
   Genes: Escherichia_coli.CDS.2451 or Escherichia_coli.CDS.4516
   Rhea 25200, 25198; KEGG R07280; MetaNetX MNXR96145